L-tryptophan biosynthesis in Pseudomonas putida KT2440
Subsystem of Generated from BioCyc Pathway/Genome Database (SystemsBioinformatics/pub-data), a genome-scale metabolic model of Pseudomonas putida KT2440. It holds 6 reactions and 6 genes.
The model file names no subsystems; reactions are grouped by the subsystem or pathway that their identifiers have in BiGG, VMH, KEGG or MetaCyc, so a group may be only a fragment of its pathway.

1. Chorismate pyruvate-lyase (amino-accepting) (ANTHRANSYN-RXN), EC 4.1.3.27
   chorismate + L-glutamine → anthranilate + pyruvate + H+ + L-glutamate  (CCO-CYTOSOL)
   Genes: PP_0417
   Note: BIOCYC: ANTHRANSYN-RXN

2. N-(5-Phospho-D-ribosyl)anthranilate:pyrophosphate (PRTRANS-RXN), EC 2.4.2.18
   anthranilate + 5-phospho-alpha-D-ribose 1-diphosphate → N-(5-phosphoribosyl)-anthranilate + diphosphate  (CCO-CYTOSOL)
   Genes: PP_0421
   Note: BIOCYC: PRTRANS-RXN

3. N-(5-Phospho-beta-D-ribosyl)anthranilate ketol-isomerase (PRAISOM-RXN), EC 5.3.1.24
   N-(5-phosphoribosyl)-anthranilate → 1-(o-carboxyphenylamino)-1'-deoxyribulose 5'-phosphate  (CCO-CYTOSOL)
   Genes: PP_1995
   Note: BIOCYC: PRAISOM-RXN

4. 1-(2-Carboxyphenylamino)-1-deoxy-D-ribulose-5-phosphate (IGPSYN-RXN), EC 4.1.1.48
   1-(o-carboxyphenylamino)-1'-deoxyribulose 5'-phosphate + H+ → (1S,2R)-1-C-(indol-3-yl)glycerol 3-phosphate + CO2 + H2O  (CCO-CYTOSOL)
   Genes: PP_0422
   Note: BIOCYC: IGPSYN-RXN

5. (1S,2R)-1-C-(indol-3-yl)glycerol 3-phosphate (RXN0-2381), EC 4.1.2.8
   (1S,2R)-1-C-(indol-3-yl)glycerol 3-phosphate → indole + D-glyceraldehyde 3-phosphate  (CCO-CYTOSOL)
   Genes: (PP_0082) or (PP_0083)
   Note: BIOCYC: RXN0-2381

6. L-Serine hydro-lyase (adding indoleglycerol-phosphate) (RXN0-2382), EC 4.2.1.122
   indole + L-serine → L-tryptophan + H2O  (CCO-CYTOSOL)
   Genes: (PP_0082) or (PP_0083)
   Note: BIOCYC: RXN0-2382

Genes: PP_1995, PP_0422, PP_0421, PP_0417, PP_0082, PP_0083